Gut microbiome atlas model msp_0014: Reactions with no subsystem (part 2 of 3)
Organism: Eisenbergiella tayi (metagenomic species pangenome msp_0014)
580 reactions.

reaction | equation | compartment | EC | gene rule | PMID
rxn10254: anteisoheptadecanoyl-Diacylglycerol kinase | ATP + 1,2-Dianteisoheptadecanoyl-sn-glycerol → ADP + 1,2-dianteisoheptadecanoyl-sn-glycerol 3-phosphate | cytosol | 2.7.1.107 | - | -
rxn10207: isotetradecanoyl-glycerol-3-phosphate O-acyltransferase | Glycerol-3-phosphate + fa1coa → CoA + 1-isotetradecanoyl-sn-glycerol 3-phosphate | cytosol | 2.3.1.15 | - | -
rxn10216: isotetradecanoyl-1-acylglycerol-3-phosphate O-acyltransferase | fa1coa + 1-isotetradecanoyl-sn-glycerol 3-phosphate → CoA + 1,2-diisotetradecanoyl-sn-glycerol 3-phosphate | cytosol | 2.3.1.51 | - | -
rxn10240: isotetradecanoyl-phosphatidic acid phosphatase | H2O + 1,2-diisotetradecanoyl-sn-glycerol 3-phosphate → Phosphate + H+ + 1,2-Diisotetradecanoyl-sn-glycerol | cytosol | 3.1.3.4 | - | -
rxn10255: isotetradecanoyl-Diacylglycerol kinase | ATP + 1,2-Diisotetradecanoyl-sn-glycerol → ADP + 1,2-diisotetradecanoyl-sn-glycerol 3-phosphate | cytosol | 2.7.1.107 | - | -
rxn10208: isopentadecanoyl-glycerol-3-phosphate O-acyltransferase | Glycerol-3-phosphate + fa3coa → CoA + 1-isopentadecanoyl-sn-glycerol 3-phosphate | cytosol | 2.3.1.15 | - | -
rxn10217: isopentadecanoyl-1-acylglycerol-3-phosphate O-acyltransferase | fa3coa + 1-isopentadecanoyl-sn-glycerol 3-phosphate → CoA + 1,2-diisopentadecanoyl-sn-glycerol 3-phosphate | cytosol | 2.3.1.51 | - | -
rxn10241: isopentadecanoyl-phosphatidic acid phosphatase | H2O + 1,2-diisopentadecanoyl-sn-glycerol 3-phosphate → Phosphate + H+ + 1,2-Diisopentadecanoyl-sn-glycerol | cytosol | 3.1.3.4 | - | -
rxn10256: isopentadecanoyl-Diacylglycerol kinase | ATP + 1,2-Diisopentadecanoyl-sn-glycerol → ADP + 1,2-diisopentadecanoyl-sn-glycerol 3-phosphate | cytosol | 2.7.1.107 | - | -
rxn10209: anteisopentadecanoyl-glycerol-3-phosphate O-acyltransferase | Glycerol-3-phosphate + fa4coa → CoA + 1-anteisopentadecanoyl-sn-glycerol 3-phosphate | cytosol | 2.3.1.15 | - | -
rxn10218: anteisopentadecanoyl-1-acylglycerol-3-phosphate O-acyltransferase | fa4coa + 1-anteisopentadecanoyl-sn-glycerol 3-phosphate → CoA + 1,2-dianteisopentadecanoyl-sn-glycerol 3-phosphate | cytosol | 2.3.1.51 | - | -
rxn10242: anteisopentadecanoyl-phosphatidic acid phosphatase | H2O + 1,2-dianteisopentadecanoyl-sn-glycerol 3-phosphate → Phosphate + H+ + 1,2-Dianteisopentadecanoyl-sn-glycerol | cytosol | 3.1.3.4 | - | -
rxn10257: anteisopentadecanoyl-Diacylglycerol kinase | ATP + 1,2-Dianteisopentadecanoyl-sn-glycerol → ADP + 1,2-dianteisopentadecanoyl-sn-glycerol 3-phosphate | cytosol | 2.7.1.107 | - | -
rxn10210: isohexadecanoyl-glycerol-3-phosphate O-acyltransferase | Glycerol-3-phosphate + fa6coa → CoA + 1-isohexadecanoyl-sn-glycerol 3-phosphate | cytosol | 2.3.1.15 | - | -
rxn10219: isohexadecanoyl-1-acylglycerol-3-phosphate O-acyltransferase | fa6coa + 1-isohexadecanoyl-sn-glycerol 3-phosphate → CoA + 1,2-diisohexadecanoyl-sn-glycerol 3-phosphate | cytosol | 2.3.1.51 | - | -
rxn10243: isohexadecanoyl-phosphatidic acid phosphatase | H2O + 1,2-diisohexadecanoyl-sn-glycerol 3-phosphate → Phosphate + H+ + 1,2-Diisohexadecanoyl-sn-glycerol | cytosol | 3.1.3.4 | - | -
rxn10258: isohexadecanoyl-Diacylglycerol kinase | ATP + 1,2-Diisohexadecanoyl-sn-glycerol → ADP + 1,2-diisohexadecanoyl-sn-glycerol 3-phosphate | cytosol | 2.7.1.107 | - | -
rxn08454: fatty-acid-CoA ligase (octadecanoate transport via vectoral Co-A coupling) | ATP + CoA + H+ + ocdca → PPi + AMP + strcoa | cytosol | 6.2.1.3 | - | -
rxn10213: stearoyl-1-acylglycerol-3-phosphate O-acyltransferase | strcoa + 1-octadecanoyl-sn-glycerol 3-phosphate → CoA + 1,2-dioctadecanoyl-sn-glycerol 3-phosphate | cytosol | 2.3.1.51 | - | -
rxn08453: fatty-acid-CoA ligase (hexadecenoate transport via vectoral Co-A coupling) | ATP + CoA + H+ + hexadecenoate → PPi + AMP + Hexadecenoyl-CoA | cytosol | 6.2.1.3 | - | -
rxn10212: myristoyl-1-acylglycerol-3-phosphate O-acyltransferase | Myristoyl-CoA + 1-tetradecanoyl-sn-glycerol 3-phosphate → CoA + 1,2-ditetradecanoyl-sn-glycerol 3-phosphate | cytosol | 2.3.1.51 | - | -
rxn09063: Phosphatidate phosphatase (n-C14:0) | H2O + 1,2-ditetradecanoyl-sn-glycerol 3-phosphate → Phosphate + H+ + 1,2-Diacyl-sn-glycerol ditetradecanoyl | cytosol | 3.1.3.4 | - | -
rxn08295: diacylglycerol kinase (n-C14:0) | ATP + 1,2-Diacyl-sn-glycerol ditetradecanoyl → ADP + 1,2-ditetradecanoyl-sn-glycerol 3-phosphate | cytosol | 2.7.1.107 | - | -
rxn08455: fatty-acid-CoA ligase (octadecenoate transport via vectoral Co-A coupling) | ATP + CoA + H+ + octadecenoate → PPi + AMP + Octadecenoyl-CoA | cytosol | 6.2.1.3 | - | -
rxn08798: Lysophospholipase L1 (2-acylglycerophosphotidate, n-C14:1) (periplasm) | H2O + 1-tetradec-7-enoyl-sn-glycerol 3-phosphate → H+ + Glycerol-3-phosphate + tetradecenoate | cytosol | 3.1.1.5 | - | -
rxn08451: fatty-acid-CoA ligase (tetradecenoate transport via vectoral Co-A coupling) | ATP + CoA + H+ + tetradecenoate → PPi + AMP + Tetradecenoyl-CoA | cytosol | 6.2.1.3 | - | -
rxn09068: Phosphatidate phosphatase (n-C18:1) | H2O + 1,2-dioctadec-11-enoyl-sn-glycerol 3-phosphate → Phosphate + H+ + 1,2-Diacyl-sn-glycerol dioctadec-11-enoyl | cytosol | 3.1.3.4 | - | -
rxn08300: diacylglycerol kinase (n-C18:1) | ATP + 1,2-Diacyl-sn-glycerol dioctadec-11-enoyl → ADP + 1,2-dioctadec-11-enoyl-sn-glycerol 3-phosphate | cytosol | 2.7.1.107 | - | -
rxn09064: Phosphatidate phosphatase (n-C14:1) | H2O + 1,2-ditetradec-7-enoyl-sn-glycerol 3-phosphate → Phosphate + H+ + 1,2-Diacyl-sn-glycerol ditetradec-7-enoyl | cytosol | 3.1.3.4 | - | -
rxn08296: diacylglycerol kinase (n-C14:1) | ATP + 1,2-Diacyl-sn-glycerol ditetradec-7-enoyl → ADP + 1,2-ditetradec-7-enoyl-sn-glycerol 3-phosphate | cytosol | 2.7.1.107 | - | -
rxn08083: 1-tetradecanoyl-sn-glycerol 3-phosphate O-acyltransferase (n-C12:0) | Dodecanoyl-ACP + 1-dodecanoyl-sn-glycerol 3-phosphate → ACP + 1,2-didodecanoyl-sn-glycerol 3-phosphate | cytosol | 2.3.1.51 | - | -
rxn09062: Phosphatidate phosphatase (n-C12:0) | H2O + 1,2-didodecanoyl-sn-glycerol 3-phosphate → Phosphate + H+ + 1,2-Diacyl-sn-glycerol didodecanoyl | cytosol | 3.1.3.4 | - | -
rxn08294: diacylglycerol kinase (n-C12:0) | ATP + 1,2-Diacyl-sn-glycerol didodecanoyl → ADP + 1,2-didodecanoyl-sn-glycerol 3-phosphate | cytosol | 2.7.1.107 | - | -
rxn08796: Lysophospholipase L1 (2-acylglycerophosphotidate, n-C12:0) (periplasm) | H2O + 1-dodecanoyl-sn-glycerol 3-phosphate → H+ + Glycerol-3-phosphate + ddca | cytosol | 3.1.1.5 | - | -
rxn08449: fatty-acid-CoA ligase (dodecanoate transport via vectoral Co-A coupling) | ATP + CoA + H+ + ddca → PPi + AMP + Lauroyl-CoA | cytosol | 6.2.1.3 | - | -
rxn00671: 2-Methyl-3-oxopropanoate:NAD+ oxidoreductase (CoA-propanoylating) | NAD + CoA + 3-Oxo-2-methylpropanoate → NADH + CO2 + Propionyl-CoA | cytosol | 1.2.1.27 | - | -
rxn00743: Glycerone phosphate phosphohydrolase (alkaline optimum) | H2O + Glycerone-phosphate → Phosphate + H+ + Glycerone | cytosol | 3.1.3.1 | - | -
rxn00796: Dethiobiotin:sulfur sulfurtransferase | 2 S + Dethiobiotin → BIOT + H2S | cytosol | 2.8.1.6 | - | -
rxn06726: Biotin:apo-[acetyl-CoA:carbondioxide ligase (ADP-forming)] ligase | ATP + H+ + BIOT + Apo-[acetyl-CoA carboxylase] → PPi + AMP + Holo-[acetyl-CoA carboxylase] | cytosol | 6.3.4.15 | - | -
rxn00809: D-Galactose:NAD+ 1-oxidoreductase | NADH + Dulcose → NAD + 3 H+ + Galactose | cytosol | 1.1.1.21 | - | -
rxn08582: aldose-1-epimerase | beta D-Galactose ⇌ Galactose | cytosol | 5.1.3.3 | - | -
rxn00811: D-Galactose:NADP+ 1-oxidoreductase | NADPH + Dulcose → NADP + 3 H+ + Galactose | cytosol | 1.1.1.21 | - | -
rxn00877: 2-Methylpropanoyl-CoA CoA-carbonylmutase | Isobutyryl-CoA ⇌ Butyryl-CoA | cytosol | 5.4.99.13 | - | -
rxn00889: sn-Glycero-3-phospho-1-inositol glycerophosphohydrolase | H2O + sn-glycero-3-Phospho-1-inositol → Glycerol-3-phosphate + L-Inositol | cytosol | 3.1.4.44, 3.1.4.46 | - | -
rxn00925: Phenol sulfate sulfohydrolase | H2O + Arylsulfate → Sulfate + H+ + Phenol | cytosol | 3.1.6.1 | - | -
rxn00955: S-(5-deoxy-D-ribos-5-yl)-L-homocysteine homocysteine-lyase | H2O + S-Ribosylhomocysteine → D-Ribose + Homocysteine | cytosol | 4.4.1.21 | - | -
rxn01683: N-D-ribosylpurine ribohydrolase | H2O + Nebularine ⇌ D-Ribose + Purine | cytosol | 3.2.2.1 | - | -
rxn01684: Purine nucleoside:orthophosphate ribosyltransferase | Phosphate + H+ + Nebularine ⇌ Purine + Ribose 1-phosphate | cytosol | 2.4.2.1 | - | -
rxn00973: citrate hydro-lyase | Citrate ⇌ Isocitrate | cytosol | 4.2.1.3 | - | -
rxn01049: ATP:cellobiose 6-phosphotransferase | ATP + CELB → ADP + cellobiose 6-phoshate | cytosol | 2.7.1.85 | - | -
rxn00608: 6-Phospho-beta-D-glucosyl-(1,4)-D-gluxose glucohydrolase | H2O + cellobiose 6-phoshate → D-Glucose + D-glucose-6-phosphate | cytosol | 3.2.1.86 | - | -
rxn08129: Amylomaltase (maltohexaose) | Maltose + Maltohexaose ⇌ D-Glucose + Maltoheptaose | cytosol | 2.4.1.25 | - | -
rxn09502: Glucokinase | ATP + D-Glucose → ADP + beta-D-Glucose 6-phosphate | cytosol | 2.7.1.2 | - | -
rxn09978: beta-glucosidase (methyl-alpha-D-glucoside) | H2O + alpha-Methyl-D-glucoside ⇌ D-Glucose + Methanol | cytosol | 3.2.1.21 | - | -
rxn09979: beta-glucosidase | H2O + beta-Methylglucoside ⇌ D-Glucose + Methanol | cytosol | 3.2.1.21 | - | -
rxn00427: Hydorogen-peroxide:hydrogen-peroxide oxidoreductase | H2O2 + Methanol → 2 H2O + Formaldehyde | cytosol | 1.11.1.6, 1.11.1.7 | - | -
rxn06196: Protein-L-glutamate-O4-methyl-ester acylhydrolase | H2O + Protein glutamate methyl ester ⇌ H+ + Methanol + Protein glutamate | cytosol | 3.1.1.61 | - | -
rxn06195: S-Adenosyl-L-methionine:protein-L-glutamate O-methyltransferase | S-Adenosyl-L-methionine + Protein glutamate → S-Adenosyl-homocysteine + Protein glutamate methyl ester | cytosol | 2.1.1.80 | - | -
rxn01078: alpha-D-Glucosiduronate glucuronohydrolase | H2O + alpha-D-Glucuronoside → Alcohol + Glucuronate | cytosol | 3.2.1.139 | - | -
rxn11641: Bilirubin beta-diglucuronide glucuronosohydrolase | 2 H2O + 6 H+ + Bilirubin-bisglucuronoside + Donor ⇌ 2 Glucuronate + D-Urobilinogen + Oxidized donor | cytosol | 1.-.-.-, 3.2.1.31 | - | -
rxn01228: Lactose 6-phosphate galactohydrolase | H2O + Lactose-6-phosphate → Phosphate + H+ + LACT | cytosol | 3.2.1.23 | - | -
rxn00816: Lactose galactohydrolase | H2O + LACT → D-Glucose + Galactose | cytosol | 3.2.1.108, 3.2.1.23 | - | -
rxn01237: butanoate:NAD+ delta2-oxidoreductase | NADH + H+ + 2-Butenoate → NAD + Butyrate | cytosol | 1.3.1.31 | - | -
rxn01259: Isomaltose 6-alpha-D-glucanohydrolase | H2O + Brachiose → 2 D-Glucose | cytosol | 3.2.1.10 | - | -
rxn01321: N-Acyl-O-acetylneuraminate O-acetylesterase | H2O + N-Acetyl-O-acetylneuraminate → Acetate + H+ + Neu5Ac | cytosol | 3.1.1.53 | - | -
rxn01441: N-Sulfo-D-glucosamine sulfohydrolase | H2O + N-Sulfo-D-glucosamine → Sulfate + GLUM | cytosol | 3.10.1.1 | - | -
rxn01480: 3-Hydroxy-2-methylpropanoate:NAD+ oxidoreductase | NADH + H+ + 3-Oxo-2-methylpropanoate → NAD + 3-Hydroxyisobutyrate | cytosol | 1.1.1.31, 1.1.1.35 | - | -
rxn01562: Pyrimidine-5'-nucleotide phosphoribo(deoxyribo)hydrolase | H2O + Pyrimidine 5'-nucleotide → 3 H+ + ribose-5-phosphate + Pyrimidine | cytosol | 3.2.2.10 | - | -
rxn01594: ATP:streptomycin 3''-adenylyltransferase | ATP + Streptomycin → PPi + 3''-Adenylylstreptomycin | cytosol | 2.7.7.47 | - | -
rxn01741: Shikimate:NADP+ 5-oxidoreductase | NADPH + H+ + 5-Dehydroshikimate → NADP + Shikimate | cytosol | 1.1.1.25 | - | -
rxn01829: L-Arabinono-1,5-lactone lactonohydrolase | H2O + L-Arabinono-1,5-lactone → H+ + L-Arabinonate | cytosol | 3.1.1.17 | - | -
rxn01835: Lactaldehyde:NAD+ 1-oxidoreductase | NADH + H+ + 2-Oxopropanal → NAD + Lactaldehyde | cytosol | 1.1.1.21 | - | -
rxn01879: Propane-1,2-diol:NAD+ 1-oxidoreductase | NADPH + H+ + Lactaldehyde → NADP + 1,2-Propanediol | cytosol | 1.1.1.21 | - | -
rxn01890: N-Acylneuraminate-9-phosphate phosphohydrolase | H2O + N-Acylneuraminate 9-phosphate → Phosphate + H+ + N-Acylneuraminate | cytosol | 3.1.3.29 | - | -
rxn01932: Hydorogen-peroxide:hydrogen-peroxide oxidoreductase | 3 O2 + 2 3-Hydroxyanthranilate → 3 H2O2 + Cinnavalininate | cytosol | 1.11.1.6 | - | -
rxn01982: 2-Acyl-sn-glycero-3-phosphocholine acylhydrolase | H2O + 3-Lysolecithin → Carboxylic acid + H+ + Glycerophosphocholine | cytosol | 3.1.1.5 | - | -
rxn02023: (R)-10-Hydroxystearate 10-hydro-lyase | H2O + Oleate → (R)-10-Hydroxystearate | cytosol | 4.2.1.53 | - | -
rxn02046: D-O-Phosphoserine phosphohydrolase | H2O + D-O-Phosphoserine → Phosphate + H+ + D-Serine | cytosol | 3.1.3.3 | - | -
rxn02106: 2-Propyn-1-al:NAD+ oxidoreductase | H2O + NAD + 2-Propyn-1-al → NADH + 2 H+ + Propynoate | cytosol | 1.2.1.3 | - | -
rxn02138: dTDPglucose 4-epimerase | dTDPglucose ⇌ dTDP-galactose | cytosol | 5.1.3.2 | - | -
rxn02187: 2-Acetolactate methylmutase | 2-Oxo-3-hydroxyisovalerate → ALCTT | cytosol | 5.4.99.3, 1.1.1.86 | - | -
rxn02195: 3'-Ribonucleotide phosphohydrolase | H2O + 3'-Ribonucleotide → Phosphate + H+ + Ribonucleoside | cytosol | 3.1.3.6 | - | -
rxn02203: (2R,3S)-2,3-dimethylmalate hydro-lyase (dimethylmaleate-forming) | (2R,3S)-2,3-Dimethylmalate ⇌ H2O + Dimethylmaleic acid | cytosol | 4.2.1.85 | - | -
rxn02454: Nucleoside-2',3'-cyclic-phosphate 3'-nucleotidohydrolase | H2O + 2',3'-Cyclic nucleotide → Nucleoside 3'-phosphate | cytosol | 3.1.4.16 | - | -
rxn02581: Galactosylglycerol galactohydrolase | H2O + Galactosylglycerol → Glycerol + Galactose | cytosol | 3.2.1.23 | - | -
rxn02632: (S,S)-Butane-2,3-diol:NAD+ oxidoreductase | NAD + (S,S)-2,3-Butanediol ⇌ NADH + H+ + (S)-Acetoin | cytosol | 1.1.1.76 | - | -
rxn02822: Digalactosylceramide galactohydrolase | H2O + Digalactosylceramide → Galactose + Cerebroside | cytosol | 3.2.1.22 | - | -
rxn02849: L-Glutaminyl-peptide gamma-gluramyltransferase (cyclizing) | H+ + L-Glutaminyl-peptide → NH3 + 5-Oxoprolyl-peptide | cytosol | 2.3.2.5 | - | -
rxn02875: N-Acetylmuramoyl-Ala amidohydrolase | H2O + N-Acetylmuramoyl-Ala ⇌ L-Alanine + N-Acetyl-D-muramoate | cytosol | 3.5.1.28 | - | -
rxn14346: N-Acetylmuramoyl-Ala amidohydrolase | H2O + N-Acetylmuramoyl-Ala ⇌ L-Alanine + N-Acetylmuramate | cytosol | 3.5.1.28 | - | -
rxn02922: Trihexosylceramide N-acetylhexosaminohydrolase | H2O + Globoside → N-Acetyl-D-chondrosamine + Trihexosylceramide | cytosol | 3.2.1.52 | - | -
rxn02936: 3-Phospho-D-erythronate hydro-lyase | 3-Phospho-D-erythronate ⇌ H2O + Phosphoenol-4-deoxy-3-tetrulosonate | cytosol | 4.2.1.11 | - | -
rxn02990: (S)-4-Amino-5-oxopentanoate:NADP+ 5-oxidoreductase | NADP + Phosphate + L-Glutamate1-semialdehyde ⇌ NADPH + L-Glutamyl 1-phosphate | cytosol | 1.2.1.41 | - | -
rxn03008: Androstan-3alpha,17beta-diol:NAD+ oxidoreductase | NADH + H+ + Androstanolone → NAD + Androstan-3alpha,17beta-diol | cytosol | 1.1.1.53 | - | -
rxn03094: Glycodeoxycholate amidohydrolase | H2O + Glycodeoxycholate ⇌ Glycine + Deoxycholate | cytosol | 3.5.1.24 | - | -
rxn11676: acetyl-phosphate ammonia:thioredoxin disulfide | Phosphate + Glycine + 2 H+ + trdrd → H2O + NH3 + Acetylphosphate + trdox | cytosol | 1.21.4.2 | - | -
rxn11677: acetyl-phosphate methylamine:thioredoxin disulfide | H2O + Methanamine + Acetylphosphate + trdox ⇌ Phosphate + 2 H+ + Sarcosine + trdrd | cytosol | 1.21.4.3 | - | -
rxn05256: APSPTi | APS + trdrd → AMP + Sulfite + trdox | cytosol | 1.8.4.10 | - | -
rxn06595: peptide-L-methionine:thioredoxin-disulfide S-oxidoreductase | H2O + trdox + Peptide-L-methionine ⇌ trdrd + Peptide-L-methionine (S)-S-oxide | cytosol | 1.8.4.11 | - | -
rxn05733: cysteine synthase (Thiosulfate) | H2S2O3 + O-Acetyl-L-serine + trdrd → Acetate + Sulfite + L-Cysteine + trdox | cytosol | 4.2.99.8, 2.5.1.47, 2.5.1.49 | - | -
rxn07437: L-methionine:thioredoxin-disulfide S-oxidoreductase | H2O + L-Methionine + trdox ⇌ trdrd + L-Methionine (S)-S-oxide | cytosol | 1.8.4.11, 1.8.4.13 | - | -
rxn06641: 2'-Deoxyribonucleoside diphosphate:oxidized-thioredoxin | trdrd + Ribonucleoside diphosphate → H2O + 2'-Deoxyribonucleoside diphosphate + trdox | cytosol | 1.17.4.1 | - | -
rxn07438: peptide-methionine:thioredoxin-disulfide S-oxidoreductase | H2O + trdox + Peptide-L-methionine ⇌ trdrd + Peptide-L-methionine (R)-S-oxide | cytosol | 1.8.4.12 | - | -
rxn06648: 2'-Deoxyribonucleoside triphosphate:oxydized-thioredoxin | Ribonucleoside triphosphate + trdrd → H2O + 2'-Deoxyribonucleoside triphosphate + trdox | cytosol | 1.17.4.2 | - | -
rxn03095: Taurodeoxycholate amidohydrolase | H2O + Taurodeoxycholate ⇌ Taurine + Deoxycholate | cytosol | 3.5.1.24 | - | -
rxn03102: 1-(1-Alkenyl)-sn-glycero-3-phosphocholine acylhydrolase | H2O + 1-Alkenylglycerophosphocholine → H+ + Glycerophosphocholine + Alkenate | cytosol | 3.1.1.5 | - | -
rxn03255: 11beta-Hydroxyandrost-4-ene-3,17-dione:NADP+ 11-oxidoreductase | NADH + H+ + Adrenosterone → NAD + 4-Androsten-11beta-ol-3,17-dione | cytosol | 1.1.1.146 | - | -
rxn03264: ATP:L-methione S-adenosyltransferase | H2O + ATP + Selenomethionine ⇌ Phosphate + PPi + Se-Adenosylselenomethionine | cytosol | 2.5.1.6 | - | -
rxn03269: dTDP-6-deoxy-L-mannose:NADP+ 4-oxidoreductase | NADPH + H+ + GDP-4-oxo-L-rhamnose → NADP + GDP-L-rhamnose | cytosol | 1.1.1.133 | - | -
rxn03282 | NAD + 5beta-Cholestane-3alpha,7alpha,26-triol ⇌ NADH + H+ + 3alpha,7alpha-Dihydroxy-5beta-cholestan-26-al | cytosol | 1.1.1.1 | - | -
rxn03106: 3alpha,7alpha-Dihydroxy-5beta-cholestan-26-al:NAD+ oxidoreductase | H2O + NAD + 3alpha,7alpha-Dihydroxy-5beta-cholestan-26-al → NADH + 2 H+ + 3alpha,7alpha-Dihydroxy-5beta-cholestanate | cytosol | 1.2.1.3 | - | -
rxn03309: Tetrahydrocorticosterone:NADP+ 11-oxidoreductase | NADH + H+ + 5beta-Pregnane-3alpha,21-diol-11,20-dione → NAD + Tetrahydrocorticosterone | cytosol | 1.1.1.146 | - | -
rxn03387: Bilirubin beta-diglucuronide glucuronosohydrolase | 2 H2O + 4 H+ + Bilirubin-bisglucuronoside → 2 Glucuronate + D-Urobilinogen | cytosol | 3.2.1.31 | - | -
rxn03409: Undecaprenyl-diphospho-N-acetylmuramoyl-(N-acetylglucosamine)- | ATP + NH3 + Undecaprenyl-diphospho-N-acetylmuramoyl--N-acetylglucosamine-L-ala-D-glu-meso-2-6-diaminopimeloyl-D-ala-D-ala → ADP + Phosphate + H+ + Undecaprenyl-diphospho-N-acetylmuramoyl-(N-acetylglucosamine)-L-alanyl-D-glutaminyl-meso-2,6-diaminopimeloyl-D-alanyl-D-alanine | cytosol | 6.3.1.2 | - | -
rxn03462: Gal-beta1->3GalNAc-beta1->4Gal-beta1->4Glc-beta1->1'Cer | H2O + GA1 → Galactose + GA2 | cytosol | 3.2.1.23 | - | -
rxn02495: beta-D-Galactosyl-1,4-beta-D-glucosylceramide | H2O + GA2 → N-Acetyl-D-chondrosamine + LacCer | cytosol | 3.2.1.52 | - | -
rxn03465: Acylneuraminyl hydrolase | H2O + GQ1 → Neu5Ac + GT1b | cytosol | 3.2.1.18 | - | -
rxn03467 | H2O + GT1b → Neu5Ac + GD1b | cytosol | 3.2.1.18 | - | -
rxn03548 | trans-3-Chloro-2-propene-1-ol → 2 H+ + 3-Chloroallyl aldehyde | cytosol | 1.1.1.1 | - | -
rxn03553: ADPglucose:sn-glycerol-3-phosphate 2-beta-D-glucosyltransferase | H2O + 3-Chloroallyl aldehyde → 3 H+ + cis-3-Chloroacrylic acid | cytosol | 1.2.1.3 | - | -
rxn03549 | cis-3-Chloro-2-propene-1-ol → 2 H+ + 3-Chloroallyl aldehyde | cytosol | 1.1.1.1 | - | -
rxn03634: beta-D-Galactopyranosyl-(13)-N-acetyl-D-hexosamine:phosphate | Phosphate + H+ + Lacto-N-biose ⇌ N-Acetyl-D-glucosamine + D-Galactose 1-phosphate | cytosol | 2.4.1.211 | - | -
rxn08571: D-galactose 1-phosphatase | H2O + D-Galactose 1-phosphate → Phosphate + H+ + Galactose | cytosol | 3.1.3.10 | - | -
rxn03891: trans-hexaprenyltranstransferase | Isopentenyldiphosphate + all-trans-Hexaprenyl diphosphate → PPi + all-trans-Heptaprenyl diphosphate | cytosol | 2.5.1.30 | - | -
rxn03932: ATP:5-dehydro-2-deoxy-D-gluconate 6-phosphotransferase | ATP + DKH ⇌ ADP + DKHP | cytosol | 2.7.1.92 | - | -
rxn03964: (R)-2-Hydroxyacid:NADP+ oxidoreductase | NADP + (S)-3-Sulfolactate ⇌ NADPH + H+ + 3-Sulfopyruvate | cytosol | 1.1.1.272 | - | -
rxn14302: 3-sulfolactate:NAD+ oxidoreductase | NADH + H+ + 3-Sulfopyruvate ⇌ NAD + 3-Sulfolactate | cytosol | 1.1.1.272 | - | -
rxn04016: S-adenosyl-L-methionine:(E)-prop-1-ene-1,2,3-tricarboxylate | S-Adenosyl-L-methionine + trans-Aconitate → S-Adenosyl-homocysteine + (E)-3-(Methoxycarbonyl)pent-2-enedioate | cytosol | 2.1.1.144 | - | -
rxn04137: L-serine:NADP+ 3-oxidoreductase | NADPH + H+ + 2-Aminomalonate semialdehyde → NADP + L-Serine | cytosol | 1.1.1.276 | - | -
rxn04418: ferreirin:NADP+ oxidoreductase | NADPH + H+ + Dehydroferreirin ⇌ NADP + Ferreirin | cytosol | 1.3.1.45 | - | -
rxn04866 | NADPH + H+ + GDP-4-keto-6-L-deoxygalactose → NADP + GDP-L-fucose | cytosol | 1.1.1.271 | - | -
rxn03132: GDP-L-fucose:beta-D-galactosyl-N-acetyl-D-glucosaminyl-R | GDP-L-fucose + 1,3-beta-D-Galactosyl-N-acetyl-D-glucosaminyl-R ⇌ GDP + 1,3-beta-D-Galactosyl-(alpha-1,4-L-fucosyl)-N-acetyl-D-glucosaminyl- R | cytosol | 2.4.1.65 | - | -
rxn06400: GDP-L-fucose:1,4-beta-D-galactosyl-N-acetyl-D-glucosaminyl-R | GDP-L-fucose + 1,4-beta-Galactosyl-N-acetyl-D-glucosaminyl-R ⇌ GDP + 1,4-beta-D-Galactosyl-(alpha-1,3-L-fucosyl)-N-acetyl-D-glucosaminyl- R | cytosol | 2.4.1.152 | - | -
rxn06581: GDP-L-fucose:beta-D-galactosyl-R 2-fucosyltransferase | GDP-L-fucose + beta-D-Galactosyl-R ⇌ GDP + alpha-L-Fucosyl-1,2-beta-D-galactosyl-R | cytosol | 2.4.1.69 | - | -
rxn04943: L-iditol:NAD+ 2-oxidoreductase | NADH + H+ + L-Sorbose → NAD + L-Iditol | cytosol | 1.1.1.14 | - | -
rxn04960: CoA:NADP+ oxidoreductase | NADPH + H+ + CoA-disulfide → NADP + 2 CoA | cytosol | 1.8.1.14 | - | -
rxn05030: di-trans,poly-cis-decaprenyl-diphosphate:isopentenyl-diphosphate | Isopentenyldiphosphate + all trans Decaprenyl diphosphate → PPi + Bactoprenyl diphosphate | cytosol | 2.5.1.31 | - | -
rxn08958: murein polymerizing transglycosylase 2 (three linked units) | Undecaprenyl-diphospho-N-acetylmuramoyl--N-acetylglucosamine-L-ala-D-glu-meso-2-6-diaminopimeloyl-D-ala-D-ala + two linked disacharide pentapeptide murein units (uncrosslinked, middle of chain) ⇌ Bactoprenyl diphosphate + three linked disacharide pentapeptide murein units (uncrosslinked, middle of chain) | cytosol | - | - | -
rxn08889: murein crosslinking transpeptidase 1A:(A2pm->D-ala) (periplasm) | three linked disacharide pentapeptide murein units (uncrosslinked, middle of chain) ⇌ 2 D-Alanine + three disacharide linked murein units (pentapeptide crosslinked tetrapeptide (A2pm->D-ala) tetrapeptide corsslinked tetrapeptide (A2pm->D-ala)) (middle of chain) | cytosol | - | - | -
rxn04092: D-alanine:oxygen oxidoreductase (deaminating) | H2O + O2 + D-Alanine → NH3 + Pyruvate + H2O2 | cytosol | 1.4.3.3, 1.4.3.19 | - | -
rxn08890: murein D,D-carboxypeptidase (murein5px4p) (periplasm) | H2O + two disacharide linked murein units, pentapeptide crosslinked tetrapeptide (A2pm->D-ala) (middle of chain) ⇌ D-Alanine + two disacharide linked murein units, tetrapeptide corsslinked tetrapeptide (A2pm->D-ala) (middle of chain) | cytosol | 3.4.16.4 | - | -
rxn08891: murein D,D-carboxypeptidase (murein5px4px4p) (periplasm) | H2O + three disacharide linked murein units (pentapeptide crosslinked tetrapeptide (A2pm->D-ala) tetrapeptide corsslinked tetrapeptide (A2pm->D-ala)) (middle of chain) ⇌ D-Alanine + three disacharide linked murein units (tetrapeptide crosslinked tetrapeptide (A2pm->D-ala) & tetrapeptide corsslinked tetrapeptide (A2pm->D-ala)) (middle of chain) | cytosol | 3.4.16.4 | - | -
rxn08892: murein D,D-carboxypeptidase (murein5p5p) (periplasm) | H2O + two linked disacharide pentapeptide murein units (uncrosslinked, middle of chain) ⇌ D-Alanine + two linked disacharide pentapeptide and tetrapeptide murein units (uncrosslinked, middle of chain) | cytosol | 3.4.16.4 | - | -
rxn08893: murein D,D-carboxypeptidase (murein5p4p) (periplasm) | H2O + two linked disacharide pentapeptide and tetrapeptide murein units (uncrosslinked, middle of chain) ⇌ D-Alanine + two linked disacharide tetrapeptide murein units (uncrosslinked, middle of chain) | cytosol | 3.4.16.4 | - | -
rxn08894: murein D,D-carboxypeptidase (murein5p3p) (periplasm) | H2O + two linked disacharide pentapeptide and tripeptide murein units (uncrosslinked, middle of chain) ⇌ D-Alanine + two linked disacharide tetrapeptide and tripeptide murein units (uncrosslinked, middle of chain) | cytosol | 3.4.16.4 | - | -
rxn08927: murein L,D-carboxypeptidase (murein4p4p) (periplasm) | H2O + two linked disacharide tetrapeptide murein units (uncrosslinked, middle of chain) ⇌ D-Alanine + two linked disacharide tetrapeptide and tripeptide murein units (uncrosslinked, middle of chain) | cytosol | 3.4.17.13 | - | -
rxn08929: murein L,D-carboxypeptidase (murein4p3p) (periplasm) | H2O + two linked disacharide tetrapeptide and tripeptide murein units (uncrosslinked, middle of chain) ⇌ D-Alanine + two linked disacharide tripeptide murein units (uncrosslinked, middle of chain) | cytosol | 3.4.17.13 | - | -
rxn08897: murein D,D-endopeptidase (murein5px4p) (periplasm) | H2O + two disacharide linked murein units, pentapeptide crosslinked tetrapeptide (A2pm->D-ala) (middle of chain) ⇌ two linked disacharide pentapeptide and tetrapeptide murein units (uncrosslinked, middle of chain) | cytosol | - | - | -
rxn05050: 5'-ribonucleotide phosphohydrolase | H2O + 5'-Ribonucleotide → Phosphate + H+ + Ribonucleoside | cytosol | 3.1.3.5 | - | -
rxn05085: D-glucitol:NADP+ oxidoreductase | NADPH + H+ + L-Sorbose → NADP + Sorbitol | cytosol | 1.1.1.289 | - | -
rxn05247: FACOAL140(ISO) | ATP + CoA + H+ + fa1 → PPi + AMP + fa1coa | cytosol | 6.2.1.3 | - | -
rxn05248: FACOAL150(anteiso) | ATP + CoA + H+ + fa4 → PPi + AMP + fa4coa | cytosol | 6.2.1.3 | - | -
rxn05249: FACOAL150(ISO) | ATP + CoA + H+ + fa3 → PPi + AMP + fa3coa | cytosol | 6.2.1.3 | - | -
rxn05250: FACOAL160(ISO) | ATP + CoA + H+ + fa6 → PPi + AMP + fa6coa | cytosol | 6.2.1.3 | - | -
rxn05251: FACOAL170(anteiso) | ATP + CoA + H+ + fa12 → PPi + AMP + fa12coa | cytosol | 6.2.1.3 | - | -
rxn05252: FACOAL170(ISO) | ATP + CoA + H+ + fa11 → PPi + AMP + fa11coa | cytosol | 6.2.1.3 | - | -
rxn05762: Chloride:hydrogen-peroxide oxidoreductase | H2O2 + 2 Cl- + 2 RH ⇌ 2 H2O + 2 RCl | cytosol | 1.11.1.10 | - | -
rxn13963: chloride:hydrogen-peroxide oxidoreductase | H2O2 + Cl- + RH ⇌ 2 H2O + RCl | cytosol | 1.11.1.10 | - | -
rxn05824: Acyl-CoA hydrolase | H2O + Acyl-CoA → CoA + Carboxylic acid + H+ | cytosol | 3.1.2.18, 3.1.2.19, 3.1.2.20 | - | -
rxn05853: Aldehyde:NAD+ oxidoreductase | H2O + NAD + RCHO → NADH + Carboxylic acid + 2 H+ | cytosol | 1.2.1.3 | - | -
rxn05854: Acyl phosphate phosphohydrolase | H2O + Acyl phosphate → Phosphate + Carboxylic acid + 2 H+ | cytosol | 3.6.1.7 | - | -
rxn05856: 3-Acylpyruvate acylhydrolase | H2O + 3-Acylpyruvate → Pyruvate + Carboxylic acid + H+ | cytosol | 3.7.1.5 | - | -
rxn05872: Secondary_alcohol:NAD+ oxidoreductase | NADH + H+ + Ketone → NAD + Secondary alcohol | cytosol | 1.1.1.1 | - | -
rxn05873: primary_alcohol:NADP+ oxidoreductase | NADPH + H+ + RCHO → NADP + 1-Alcohol | cytosol | 1.1.1.2, 1.1.1.71 | - | -
rxn06155: 1-Haloalkane halidohydrolase | H2O + 1-Haloalkane ⇌ H+ + 1-Alcohol + Halide | cytosol | 3.8.1.5 | - | -
rxn06500: (S)-2-haloacid halidohydrolase | H2O + (S)-2-Haloacid ⇌ 2 H+ + Halide + (R)-2-Hydroxyacid | cytosol | 3.8.1.2, 3.8.1.10 | - | -
rxn05874: Orthophosphoric-monoester phosphohydrolase (alkaline optimum) | H2O + Phosphate monoester → Phosphate + Alcohol + H+ | cytosol | 3.1.3.1, 3.1.3.2 | - | -
rxn05927: Dethiobiotin:sulfur sulfurtransferase | 2 S-Adenosyl-L-methionine + S + Dethiobiotin → 2 L-Methionine + BIOT + 2 5'-Deoxyadenosine | cytosol | 2.8.1.6 | - | -
rxn06768: Formate acetyltransferase-glycine | S-Adenosyl-L-methionine + Dihydroflavodoxin + [Formate C-acetyltransferase]-glycine ⇌ L-Methionine + 5'-Deoxyadenosine + Flavodoxin semiquinone + [Formate C-acetyltransferase]-glycin-2-yl radical | cytosol | 1.97.1.4 | - | -
rxn11347: Aminotransferase | L-Methionine + 3MOP ⇌ L-Isoleucine + 4-methylthio 2-oxobutyrate | cytosol | - | - | -
rxn05934: L-Histidinal:NAD+ oxidoreductase | 2 NADH + H+ + L-Histidine → H2O + 2 NAD + L-Histidinal | cytosol | 1.1.1.23 | - | -
rxn05962: 2-Lysophosphatidylcholine acylhydrolase | 2 H2O + Lecithin → 2 Carboxylic acid + 2 H+ + Glycerophosphocholine | cytosol | 3.1.1.5 | - | -
rxn05978: D-Amino-acid:oxygen oxidoreductase (deaminating) | H2O + O2 + H+ + D-Amino acid → NH3 + H2O2 + 2-Oxo acid | cytosol | 1.4.3.3 | - | -
rxn05778 | NADH + NH3 + 2-Oxo acid → H2O + NAD + alpha-Amino acid | cytosol | 1.4.1.1, 1.4.1.2, 1.4.1.3, 1.4.1.4, 1.4.1.5, 1.4.1.7, 1.4.1.8, 1.4.1.9, 1.4.1.10, 1.4.1.12, 1.4.1.15, 1.4.1.19, 1.4.1.20 | - | -
rxn07053 | H2O + O2 + H+ + alpha-Amino acid → NH3 + H2O2 + 2-Oxo acid | cytosol | 1.4.3.1, 1.4.3.2, 1.4.3.3, 1.4.3.7, 1.4.3.11 | - | -
rxn05779 | NADPH + NH3 + 2-Oxo acid → H2O + NADP + alpha-Amino acid | cytosol | 1.4.1.1, 1.4.1.2, 1.4.1.3, 1.4.1.4, 1.4.1.5, 1.4.1.7, 1.4.1.8, 1.4.1.9, 1.4.1.10, 1.4.1.12, 1.4.1.15, 1.4.1.19, 1.4.1.20 | - | -
rxn05979: (S)-2-Hydroxy-acid:oxygen 2-oxidoreductase | O2 + (S)-2-Hydroxyacid → H2O2 + 2-Oxo acid | cytosol | 1.1.3.15 | - | -
rxn05990: triacylglycerol acylhydrolase | H2O + Triglyceride → Carboxylic acid + H+ + 1,2-Diacyl-sn-glycerol | cytosol | 3.1.1.3, 3.1.1.34, 3.1.1.79 | - | -
rxn06218: 1,2-Diacyl-sn-glycerol acylhydrolase | H2O + 1,2-Diacyl-sn-glycerol → Carboxylic acid + H+ + 2-Glyceride | cytosol | 3.1.1.3 | - | -
rxn05994: acyl-[acyl-carrier-protein]:NAD+ oxidoreductase | NADH + H+ + trans-2,3-Dehydroacyl-[acyl-carrier protein] → NAD + Acyl-[acyl-carrier protein] | cytosol | 1.3.1.9 | - | -
rxn05995: Acyl-[acyl-carrier protein]:NADP+ oxidoreductase (A-specific) | NADPH + H+ + trans-2,3-Dehydroacyl-[acyl-carrier protein] → NADP + Acyl-[acyl-carrier protein] | cytosol | 1.3.1.10, 1.3.1.39 | - | -
rxn06108: NADH:ubiquinone oxidoreductase | NADH + H+ + Q → NAD + QH2 | cytosol | 1.6.5.3 | - | -
rxn06194: Protein glutamine amidohydrolase | H2O + Protein glutamine → NH3 + Protein glutamate | cytosol | 3.5.1.44 | - | -
rxn06209: UDP-N-acetyl-D-glucosamine:phosphatidylinositol | UDP-N-acetylglucosamine + 1-Phosphatidyl-myo-inositol ⇌ UDP + N-Acetyl-D-glucosaminylphosphatidylinositol | cytosol | 2.4.1.198 | - | -
rxn06212: Hydorogen-peroxide:hydrogen-peroxide oxidoreductase | 2 O2 + 2 3-Hydroxyanthranilate → 2 H2O2 + 2 H+ + Cinnavalininate | cytosol | 1.11.1.6 | - | -
rxn06285 | S-Adenosyl-L-methionine + DNA adenine → S-Adenosyl-homocysteine + H+ + DNA 6-methylaminopurine | cytosol | 2.1.1.72 | - | -
rxn06298: tRNA-uridine uracilmutase | tRNA uridine → tRNA pseudouridine | cytosol | 5.4.99.12 | - | -
rxn06328: alpha-L-fucoside fucohydrolase | H2O + alpha-L-Fucoside → Alcohol + L-Fucose | cytosol | 3.2.1.51 | - | -
rxn06341: 11beta-Hydroxysteroid:NADP+ 11-oxidoreductase | NADPH + H+ + 11-Oxosteroid → NADP + 11beta-Hydroxysteroid | cytosol | 1.1.1.146 | - | -
rxn06347: (3R)-3-Hydroxyacyl-CoA hydro-lyase | (R)-3-Hydroxyacyl-CoA ⇌ H2O + cis-2,3-Dehydroacyl-CoA | cytosol | 4.2.1.17 | - | -
rxn06373: S-Adenosyl-L-methionine:unsaturated-phospholipid methyltransferase | S-Adenosyl-L-methionine + Phospholipid olefinic fatty acid → S-Adenosyl-homocysteine + H+ + Phospholipid cyclopropane fatty acid | cytosol | 2.1.1.79 | - | -
rxn06381: ADP-D-ribosyl-[dinitrogen reductase] ADPribosylhydrolase | H2O + ADP-D-ribosyl-[dinitrogen reductase] ⇌ ADP-D-ribose + [Dinitrogen reductase] | cytosol | 3.2.2.24 | - | -
rxn06394 | H2O + GM3 → Neu5Ac + LacCer | cytosol | 3.2.1.18 | - | -
rxn06485: tRNA-guanine:queuine tRNA-ribosyltransferase | Base Q + tRNA guanine → H+ + Guanine + tRNA queuine | cytosol | 2.4.2.29 | - | -
rxn06489: Monoamide of a dicarboxylic acid amidohydrolase | H2O + Monoamide of a dicarboxylic acid → NH3 + Dicarboxylate | cytosol | 3.5.1.3 | - | -
rxn06522: Monocarboxylic acid amide amidohydrolase | H2O + Monocarboxylic acid amide → NH3 + Carboxylic acid | cytosol | 3.5.1.4 | - | -
rxn06565: UDPglucose:poly(glycerol-phosphate) alpha-D-glucosyltransferase | UDP-glucose + (Glycerophosphate)n ⇌ UDP + alpha-D-Glucosylpoly(glycerol phosphate) | cytosol | 2.4.1.52 | - | -
rxn06584: S-(2-Hydroxyacyl)glutathione hydrolase | H2O + S-(2-Hydroxyacyl)glutathione → GSH + 2-Hydroxy carboxylate | cytosol | 3.1.2.6 | - | -
rxn08171: arsenate reductase | 2 GSH + 2 H+ + Arsenate ⇌ H2O + Oxidized glutathione + Arsenite | cytosol | 1.20.4.1 | - | -
rxn00070: glutathione:NAD+ oxidoreductase | NADH + H+ + Oxidized glutathione → NAD + 2 GSH | cytosol | 1.8.1.7 | - | -
rxn06624: Aminoacyl-tRNA aminoacylhydrolase | H2O + N-Substituted aminoacyl-tRNA → H+ + tRNA + N-Substituted amino acid | cytosol | 3.1.1.29 | - | -
rxn06680: ATP:[isocitrate dehydrogenase (NADP+)] phosphotransferase | ATP + [Isocitrate dehydrogenase (NADP+)] → ADP + [Isocitrate dehydrogenase (NADP+)] phosphate | cytosol | 2.7.11.5 | - | -
rxn06701: Digalactosyl-diacylglycerol galactohydrolase | H2O + DGDG → Galactose + MGDG | cytosol | 3.2.1.22 | - | -
rxn06760 | H2O + GD1a → Neu5Ac + GM1 | cytosol | 3.2.1.18 | - | -
rxn06751: D-Galactosyl-N-acetyl-D-galactosaminyl-(N-acetylneuraminyl)-D- | H2O + GM1 → Galactose + GM2 | cytosol | 3.2.1.23 | - | -
rxn06752 | H2O + GM2 → Neu5Ac + GA2 | cytosol | 3.2.1.18 | - | -
rxn06823: Cyanoglycoside glucohydrolase | H2O + Cyanoglycoside → D-Glucose + Cyanohydrin | cytosol | 3.2.1.21 | - | -
rxn06869: UDP-glucose:1,2-diacyl-3-O-(alpha-D-glucopyranosyl)-sn-glycerol | UDP-glucose + 1,2-Diacyl-3-O-(alpha-D-glucopyranosyl)-sn-glycerol ⇌ UDP + Glcalpha1->2Glcalpha1->3acyl2Gro | cytosol | 2.4.1.208 | - | -
rxn06889 | cis-3-Chloro-2-propene-1-ol → 2 H+ + cis-3-Chloroallyl aldehyde | cytosol | 1.1.1.1 | - | -